One subsystem of Bifidobacterium adolescentis ATCC 15703 (Anna-cell/mimeco), a genome-scale metabolic model of Bifidobacterium adolescentis ATCC 15703: 13 reactions and 5 genes.

1. arabinotriose arabinosidase, EC 3.2.1.55
   Arabinotriose + 2 H2O -> 3 L-arabinose  (extracellular space)
   Genes: 367928.17.peg.1301 or 367928.17.peg.1633
   MetaNetX MNXR80461

2. Arabinogalactan degradation by beta-galactosidase, endo-arabinofuranosidase and beta-glucuronidase, extracellular/periplasmatic, EC 3.2.1.23, 3.2.1.99, 3.2.1.31
   Larch arabinogalactan + 659 H2O -> 92 L-arabinose + 552 D-Galactose + 15 D-glucuronate + 15 H+  (extracellular space)

3. Arabinoxylan degradation, gut microbiota specific
   Arabinoxylan + 53 H2O -> 18 L-arabinose + 3 D-Galactose + 3 D-glucose + 30 aldehydo-D-xylose  (extracellular space)

4. a-galactosidase (melibiose), EC 3.2.1.22
   H2O + Melibiose -> D-Galactose + D-glucose  (cytosol)
   Genes: 367928.17.peg.1637 or 367928.17.peg.1692
   MetaNetX MNXR93706

5. a-galactosidase (stachyose), EC 3.2.1.22
   H2O + Stachyose <-> D-Galactose + Raffinose  (cytosol)
   Genes: 367928.17.peg.1637 or 367928.17.peg.1692
   MetaNetX MNXR35877

6. Raffinose galactohydrolase, EC 3.2.1.22
   H2O + Raffinose -> D-Galactose + Sucrose  (cytosol)
   Genes: 367928.17.peg.1637 or 367928.17.peg.1692
   MetaNetX MNXR32322

7. sucrose hydrolyzing enzyme, EC 3.2.1.26
   H2O + Sucrose -> D-Fructose + D-glucose  (cytosol)
   Genes: 367928.17.peg.1687
   MetaNetX MNXR93687

8. Inulin degradation by beta-2->1-fructanase
   29 H2O + Chicory inulin -> 29 D-Fructose + D-glucose  (cytosol)

9. Beta-2-1 fructan degradation, extracellular, EC 3.2.1.65
   2 H2O + Kestose (2 fru, 1 glc inulin-type fructo-oligosaccharide) -> 2 D-Fructose + D-glucose  (extracellular space)

10. Beta-2-1 fructan degradation, extracellular, EC 3.2.1.65
   4 H2O + Kestopentaose (4 fru, 1 glc inulin-type fructo-oligosaccharide) -> 4 D-Fructose + D-glucose  (extracellular space)

11. Beta-2-1 fructan degradation, extracellular, EC 3.2.1.65
   3 H2O + Kestotetraose (3 fru, 1 glc inulin-type fructo-oligosaccharide) -> 3 D-Fructose + D-glucose  (extracellular space)

12. Xylan degradation, assumed extracellular, EC 3.2.1.8
   527 H2O + Oat spelt xylan -> 528 aldehydo-D-xylose  (extracellular space)

13. Xylotetraose degradation
   4 H2O + Xylooligosaccharide, xylotetraose -> 4 aldehydo-D-xylose  (cytosol)

Genes: 367928.17.peg.1301, 367928.17.peg.1633, 367928.17.peg.1637, 367928.17.peg.1692, 367928.17.peg.1687

Subsystem: Plant polysaccharide degradation